1122984.13 (emmamglass/PATHGENN): Citrate cycle (TCA cycle)
Organism: Prevotella intermedia ATCC 25611 = DSM 20706
5 reactions and 13 genes.
The model file names no subsystems; reactions are grouped by the subsystem or pathway that their identifiers have in BiGG, VMH, KEGG or MetaCyc, so a group may be only a fragment of its pathway.
Identifiers like pit:PIN17_A0522 are KEGG genes, often of other species, which seem to stand in for this genome's matching genes.

1. Complex_II, EC 1.3.5.1
   Succinate + Q <=> Fumarate + QH2  (cytosol)
   Genes: pit:PIN17_A0522 or tped:TPE_2237 or caba:SBC2_75270 or pit:PIN17_A0519 or pje:CRM71_00055

2. Fumarate Hydratase, EC 4.2.1.2
   L-Malate <=> H2O + Fumarate  (cytosol)
   Genes: pit:PIN17_A1885 or pit:PIN17_0472 or pit:PIN17_0471

3. Succinate Thiokinase, EC 6.2.1.5
   ATP + CoA + Succinate <=> ADP + Phosphate + Succinyl-CoA  (cytosol)
   Genes: pit:PIN17_A0725 or pit:PIN17_A0726

4. Malate Dehydrogenase (Nad), EC 1.1.1.299, 1.1.1.37
   NAD + L-Malate <=> Oxaloacetate + NADH + H+  (cytosol)
   Genes: pit:PIN17_A0937

5. Pyruvic Carboxylase, EC 6.4.1.1
   ATP + Pyruvate + H2CO3 => ADP + Phosphate + Oxaloacetate + H+  (cytosol)
   Genes: pit:PIN17_A1140 or ock:EXM22_15195